De Novo Triacylglycerol Biosynthesis TG(a-21:0/a-25:0/18:0) (SMP0038365, PW039269)

Organism: Homo sapiens
Category: Metabolic

Reactions
1. NADH + Dihydroxyacetone phosphate + Hydrogen Ion => NAD + Glycerol 3-phosphate; catalyst: Glycerol-3-phosphate dehydrogenase [NAD(+)], cytoplasmic (GPD1)
2. Anteisoheneicosanoyl-CoA + Glycerol 3-phosphate => Coenzyme A + LPA(a-21:0/0:0); catalyst: Glycerol-3-phosphate acyltransferase 1, mitochondrial (GPAM)
3. Anteisopentacosanoyl-CoA + LPA(a-21:0/0:0) => Coenzyme A + PA(a-21:0/a-25:0); catalyst: 1-acyl-sn-glycerol-3-phosphate acyltransferase alpha (AGPAT1)
4. Water + PA(a-21:0/a-25:0) => DG(a-21:0/a-25:0/0:0) + Phosphate; catalyst: Phosphatidate phosphatase LPIN1 (LPIN1)
5. Stearoyl-CoA + DG(a-21:0/a-25:0/0:0) => TG(a-21:0/a-25:0/18:0) + Coenzyme A; catalyst: Diacylglycerol O-acyltransferase 1 (DGAT1)

Linked pathways
Glycolysis via Dihydroxyacetone phosphate

Proteins
Glycerol-3-phosphate acyltransferase 1, mitochondrial (GPAM, Q9HCL2); Glycerol-3-phosphate dehydrogenase [NAD(+)], cytoplasmic (GPD1, P21695); 1-acyl-sn-glycerol-3-phosphate acyltransferase alpha (AGPAT1, Q99943); Diacylglycerol O-acyltransferase 1 (DGAT1, O75907); Phosphatidate phosphatase LPIN1 (LPIN1, Q14693)

Metabolites
Anteisoheneicosanoyl-CoA; Anteisopentacosanoyl-CoA; Coenzyme A; DG(a-21:0/a-25:0/0:0); Dihydroxyacetone phosphate; Glycerol 3-phosphate; Hydrogen Ion; LPA(a-21:0/0:0); NAD; NADH; PA(a-21:0/a-25:0); Phosphate; Stearoyl-CoA; TG(a-21:0/a-25:0/18:0); Water

Summary
A triglyceride (TG, triacylglycerol, TAG, or triacylglyceride) is an ester derived from glycerol and three fatty acids. Triglycerides are the main constituents of body fat in humans and other animals, as well as vegetable fat. They are also present in the blood to enable the bidirectional transference of adipose fat and blood glucose from the liver, and are a major component of human skin oils. (Wikipedia) De novo biosynthesis of triglycerides is also known as the phosphatidic acid pathway, and it is mainly associated with the liver and adipose tissue. All membrane-localized enzymes are coloured dark green in the image. First, dihydroxyacetone phosphate (or glycerone phosphate) from glycolysis is used by the cytosolic enzyme glycerol-3-phosphate dehydrogenase [NAD(+)] to synthesize sn-glycerol 3-phosphate. Second, the mitochondrial outer membrane enzyme glycerol-3-phosphate acyltransferase esterifies an acyl-group to the sn-1 position of sn-glycerol 3-phosphate to form 1-acyl-sn-glycerol 3-phosphate (lysophosphatidic acid or LPA). The next three steps are localized to the endoplasmic reticulum membrane. The enzyme 1-acyl-sn-glycerol-3-phosphate acyltransferase converts LPA into phosphatidic acid (1,2-diacyl-sn-glycerol 3-phosphate) by esterifying an acyl-group to the sn-2 position of the glycerol backbone. Next, magnesium-dependent phosphatidate phosphatase catalyzes the conversion of phosphatidic acid into diacylglycerol. Last, the enzyme diacylglycerol O-acyltransferase synthesizes triacylglycerol from diacylglycerol and a fatty acyl-CoA.

References
PMID 18238778, PMID 21873652, PMID 16214399, PMID 8944226, PMID 24549054, PMID 7772607, PMID 14702039, PMID 17974005